One subsystem of 1496.2554.PATRIC.KEGGprot.bhi (csbl/cdifficile_diet_interactions), a genome-scale metabolic model of an organism or community that the file does not name: 4 reactions and 4 genes.
The model file names no subsystems; reactions are grouped by the subsystem or pathway that their identifiers have in BiGG, VMH, KEGG or MetaCyc, so a group may be only a fragment of its pathway.
The model names genes by KEGG entries, such as psyt:DSAG12_01122. These are probably homologs, not this organism's own genes.

1. Propanoyl-Coa:(Acceptor) 2,3-Oxidoreductase, EC 1.3.99.3
   Acrylyl-CoA + FADH2 -> Propionyl-CoA + FAD  (cytosol)
   Genes: psyt:DSAG12_01122

2. 3-aminopropanal:NAD+ oxidoreductase, EC 1.2.1.-, 1.2.1.19, 1.2.1.3
   3-Aminopropanal + H2O + NAD <-> NADH + 2 H+ + beta-Alanine  (cytosol)
   Genes: cdf:CD630_22060

3. 3-Aminopropanoate:2-oxoglutarate aminotransferase, EC 2.6.1.19, 2.6.1.55
   2-Oxoglutarate + beta-Alanine <-> L-Glutamate + 3-Oxopropanoate  (cytosol)
   Genes: cdf:CD630_21580

4. Pantoate:Beta-Alanine Ligase (Amp-Forming), EC 6.3.2.1
   Pantoate + ATP + beta-Alanine -> PAN + PPi + AMP + 2 H+  (cytosol)
   Genes: cdf:CD630_15120

Genes: psyt:DSAG12_01122, cdf:CD630_21580, cdf:CD630_15120, cdf:CD630_22060

Subsystem: beta-Alanine metabolism